Pathway: Biosynthesis of secondary metabolites - Semicossyphus pulcher (California sheephead) (part 1 of 2)
KEGG pathway spul01110
Organism: Semicossyphus pulcher (California sheephead) (Eukaryotes > Animals > Fishes > other Teleostei)
Derived from the reference map by orthology, which does not show that the pathway is active here.
Class: Pathway map

[C5 isoprenoid biosynthesis, mevalonate pathway (module M00095, complete in this genome)]
(1) Acetyl-CoA <=> Acetoacetyl-CoA. 2 Acetyl-CoA <=> CoA + Acetoacetyl-CoA (R00238, EC 2.3.1.16, 2.3.1.9). Catalysed by acetyl-CoA C-acetyltransferase: acat2 (138585425), acat1 (138598834); acetyl-CoA acyltransferase 2: acaa2 (138610402); acetyl-CoA acyltransferase: hadhb (138584485); acetyl-CoA acyltransferase 1: acaa1 (138594270).
(2) Acetoacetyl-CoA + Acetyl-CoA <=> (S)-3-Hydroxy-3-methylglutaryl-CoA. (S)-3-Hydroxy-3-methylglutaryl-CoA + CoA <=> Acetyl-CoA + H2O + Acetoacetyl-CoA (R01978, EC 2.3.3.10). Catalysed by hydroxymethylglutaryl-CoA synthase: hmgcs1 (138609592).
(3) (S)-3-Hydroxy-3-methylglutaryl-CoA <=> (R)-Mevalonate. (R)-Mevalonate + CoA + 2 NADP+ <=> (S)-3-Hydroxy-3-methylglutaryl-CoA + 2 NADPH + 2 H+ (R02082, EC 1.1.1.34). Catalysed by hydroxymethylglutaryl-CoA reductase (NADPH): 138601748, hmgcra (138610221).
(4) (R)-Mevalonate <=> (R)-5-Phosphomevalonate. ATP + (R)-Mevalonate <=> ADP + (R)-5-Phosphomevalonate (R02245, EC 2.7.1.36). Catalysed by mevalonate kinase: mvk (138610502).
(5) (R)-5-Phosphomevalonate <=> (R)-5-Diphosphomevalonate. ATP + (R)-5-Phosphomevalonate <=> ADP + (R)-5-Diphosphomevalonate (R03245, EC 2.7.4.2). Catalysed by phosphomevalonate kinase: pmvk (138606731).
(6) (R)-5-Diphosphomevalonate <=> Isopentenyl diphosphate. ATP + (R)-5-Diphosphomevalonate <=> ADP + Orthophosphate + Isopentenyl diphosphate + CO2 (R01121, EC 4.1.1.33). Catalysed by diphosphomevalonate decarboxylase: mvda (138591102).
(7) Isopentenyl diphosphate <=> Dimethylallyl diphosphate (R01123, EC 5.3.3.2). Catalysed by isopentenyl-diphosphate Delta-isomerase: idi1 (138596036).

[Heme biosynthesis, animals and fungi, glycine => heme (module M00868, complete in this genome)]
(1) Glycine <=> 5-Aminolevulinate. Reaction R00830. No gene is listed for this step.
(2) 5-Aminolevulinate <=> Porphobilinogen. 2 5-Aminolevulinate <=> Porphobilinogen + 2 H2O (R00036, EC 4.2.1.24). Catalysed by porphobilinogen synthase: alad (138605138).
(3) Porphobilinogen <=> Hydroxymethylbilane. Reaction R00084. No gene is listed for this step.
(4) Hydroxymethylbilane <=> Uroporphyrinogen III. Hydroxymethylbilane <=> Uroporphyrinogen III + H2O (R03165, EC 4.2.1.75). Catalysed by uroporphyrinogen-III synthase: uros (138593512).
(5) Uroporphyrinogen III <=> Coproporphyrinogen III. Uroporphyrinogen III <=> Coproporphyrinogen III + 4 CO2 (R03197, EC 4.1.1.37). Catalysed by uroporphyrinogen decarboxylase: urod (138611068).
(6) Coproporphyrinogen III <=> Protoporphyrinogen IX. Coproporphyrinogen III + Oxygen <=> Protoporphyrinogen IX + 2 CO2 + 2 H2O (R03220, EC 1.3.3.3). Catalysed by coproporphyrinogen III oxidase: cpox (138607493).
(7) Protoporphyrinogen IX <=> Protoporphyrin. Protoporphyrinogen IX + 3 Oxygen <=> Protoporphyrin + 3 Hydrogen peroxide (R03222, EC 1.3.3.4). Catalysed by protoporphyrinogen/coproporphyrinogen III oxidase: ppox (138584412).
(8) Protoporphyrin <=> Heme. Protoporphyrin + Fe2+ <=> Heme + 2 H+ (R00310, EC 4.98.1.1). Catalysed by protoporphyrin/coproporphyrin ferrochelatase: fech (138605194).

[C10-C20 isoprenoid biosynthesis, non-plant eukaryotes (module M00367, complete in this genome)]
(1) Dimethylallyl diphosphate + Isopentenyl diphosphate <=> Geranyl diphosphate. Dimethylallyl diphosphate + Isopentenyl diphosphate <=> Diphosphate + Geranyl diphosphate (R01658, EC 2.5.1.1). Catalysed by farnesyl diphosphate synthase: fdps (138584105); geranylgeranyl diphosphate synthase, type III: ggps1 (138588573).
(2) Geranyl diphosphate + Isopentenyl diphosphate <=> trans,trans-Farnesyl diphosphate. Geranyl diphosphate + Isopentenyl diphosphate <=> Diphosphate + trans,trans-Farnesyl diphosphate (R02003, EC 2.5.1.10). Catalysed by farnesyl diphosphate synthase: fdps; geranylgeranyl diphosphate synthase, type III: ggps1.
(3) trans,trans-Farnesyl diphosphate + Isopentenyl diphosphate <=> Geranylgeranyl diphosphate. trans,trans-Farnesyl diphosphate + Isopentenyl diphosphate <=> Diphosphate + Geranylgeranyl diphosphate (R02061, EC 2.5.1.29). Catalysed by geranylgeranyl diphosphate synthase, type III: ggps1.

[Ergocalciferol biosynthesis, FPP => ergosterol/ergocalciferol (module M00102, partly present)]
(1) trans,trans-Farnesyl diphosphate <=> Presqualene diphosphate. 2 trans,trans-Farnesyl diphosphate <=> Diphosphate + Presqualene diphosphate (R00702, EC 2.5.1.21). Catalysed by farnesyl-diphosphate farnesyltransferase: fdft1 (138583938).
(2) Presqualene diphosphate <=> Squalene. Presqualene diphosphate + NADPH + H+ <=> Diphosphate + Squalene + NADP+ (R02872, EC 2.5.1.21). Catalysed by farnesyl-diphosphate farnesyltransferase: fdft1.
(3) Squalene <=> (S)-2,3-Epoxysqualene. Squalene + Oxygen + [Reduced NADPH---hemoprotein reductase] <=> (S)-2,3-Epoxysqualene + [Oxidized NADPH---hemoprotein reductase] + H2O (R02874, EC 1.14.14.17). Catalysed by squalene monooxygenase: sqlea (138584544).
(4) (S)-2,3-Epoxysqualene <=> Lanosterol (R03199, EC 5.4.99.7). Catalysed by lanosterol synthase: lss (138592416).
(5) Lanosterol <=> 4,4-Dimethyl-5alpha-cholesta-8,14,24-trien-3beta-ol. Lanosterol + 3 [Reduced NADPH---hemoprotein reductase] + 3 Oxygen <=> 4,4-Dimethyl-5alpha-cholesta-8,14,24-trien-3beta-ol + Formate + 3 [Oxidized NADPH---hemoprotein reductase] + 4 H2O (R05640, EC 1.14.14.154). Catalysed by sterol 14alpha-demethylase: cyp51a1 (138608504).
(6) 4,4-Dimethyl-5alpha-cholesta-8,14,24-trien-3beta-ol <=> 14-Demethyllanosterol. 14-Demethyllanosterol + NADP+ <=> 4,4-Dimethyl-5alpha-cholesta-8,14,24-trien-3beta-ol + NADPH + H+ (R05639, EC 1.3.1.70). Catalysed by Delta14-sterol reductase: tm7sf2 (138603660); Delta14-sterol reductase (lamin-B receptor): lbr (138583387).
(7) 14-Demethyllanosterol <=> 4alpha-Methylzymosterol-4-carboxylate. 14-Demethyllanosterol + 6 Ferrocytochrome b5 + 3 Oxygen + 6 H+ <=> 4alpha-Methylzymosterol-4-carboxylate + 6 Ferricytochrome b5 + 4 H2O (R07509, EC 1.14.18.9). Catalysed by methylsterol monooxygenase: msmo1 (138594989).
(8) 4alpha-Methylzymosterol-4-carboxylate <=> 3-Keto-4-methylzymosterol. 4alpha-Methylzymosterol-4-carboxylate + NADP+ <=> 3-Keto-4-methylzymosterol + NADPH + H+ + CO2 (R07494, EC 1.1.1.170). Catalysed by sterol-4alpha-carboxylate 3-dehydrogenase (decarboxylating): nsdhl (138598635).
(9) 3-Keto-4-methylzymosterol <=> 4alpha-Methylzymosterol. 3-Keto-4-methylzymosterol + NADPH + H+ <=> 4alpha-Methylzymosterol + NADP+ (R07495, EC 1.1.1.270). Catalysed by 17beta-estradiol 17-dehydrogenase / 3beta-hydroxysteroid 3-dehydrogenase: hsd17b7 (138607616), 138611095.
(10) 4alpha-Methylzymosterol <=> 4alpha-Carboxy-5alpha-cholesta-8,24-dien-3beta-ol. 4alpha-Methylzymosterol + 6 Ferrocytochrome b5 + 3 Oxygen + 6 H+ <=> 4alpha-Carboxy-5alpha-cholesta-8,24-dien-3beta-ol + 6 Ferricytochrome b5 + 4 H2O (R12403, EC 1.14.18.9). Catalysed by methylsterol monooxygenase: msmo1.
(11) 4alpha-Carboxy-5alpha-cholesta-8,24-dien-3beta-ol <=> Zymosterone. 4alpha-Carboxy-5alpha-cholesta-8,24-dien-3beta-ol + NADP+ <=> Zymosterone + NADPH + H+ + CO2 (R12404, EC 1.1.1.170). Catalysed by sterol-4alpha-carboxylate 3-dehydrogenase (decarboxylating): nsdhl.
(12) Zymosterone <=> Zymosterol. Zymosterone + NADPH + H+ <=> Zymosterol + NADP+ (R12405, EC 1.1.1.270). Catalysed by 17beta-estradiol 17-dehydrogenase / 3beta-hydroxysteroid 3-dehydrogenase: hsd17b7, 138611095.
(13) Zymosterol <=> Fecosterol. Reaction R04427. No gene is listed for this step.
(14) Fecosterol => Episterol. Reaction R07497. No gene is listed for this step.
(15) Episterol <=> 5-Dehydroepisterol. Reaction R07491. No gene is listed for this step.
(16) 5-Dehydroepisterol <=> Ergosta-5,7,22,24(28)-tetraen-3beta-ol. Reaction R07506. No gene is listed for this step.
(17) Ergosta-5,7,22,24(28)-tetraen-3beta-ol <=> Ergosterol. Reaction R05641. No gene is listed for this step.
(18) Ergosterol => Vitamin D2. Ergosterol + hn <=> Vitamin D2 (R03677). Non-enzymatic.

[Photorespiration (module M00532, partly present)]
(1) D-Ribulose 1,5-bisphosphate <=> 2-Phosphoglycolate + 3-Phospho-D-glycerate. Reaction R03140. No gene is listed for this step.
(2) 2-Phosphoglycolate <=> Glycolate. 2-Phosphoglycolate + H2O <=> Glycolate + Orthophosphate (R01334, EC 3.1.3.18). Catalysed by phosphoglycolate phosphatase: pgp (138593606).
(3) Glycolate + Oxygen <=> Glyoxylate + Hydrogen peroxide (R00475, EC 1.1.3.15). Catalysed by (S)-2-hydroxy-acid oxidase: hao2 (138592734), hao1 (138603028).
(4) Hydrogen peroxide <=> Oxygen. 2 Hydrogen peroxide <=> Oxygen + 2 H2O (R00009, EC 1.11.1.6). Catalysed by catalase: cat (138613233).
(5) From the product of step 3: Glyoxylate + L-Glutamate <=> 2-Oxoglutarate + Glycine. Glycine + 2-Oxoglutarate <=> Glyoxylate + L-Glutamate (R00372, EC 2.6.1.44). Catalysed by alanine-glyoxylate transaminase / (R)-3-amino-2-methylpropionate-pyruvate transaminase: 138602086; alanine-glyoxylate transaminase / serine-glyoxylate transaminase / serine-pyruvate transaminase: agxta (138607756), agxtb (138612018).
* Alternative to step 5: Glyoxylate => Glycine. L-Alanine + Glyoxylate <=> Pyruvate + Glycine (R00369, EC 2.6.1.44). Catalysed by alanine-glyoxylate transaminase / (R)-3-amino-2-methylpropionate-pyruvate transaminase: 138602086; alanine-glyoxylate transaminase / serine-glyoxylate transaminase / serine-pyruvate transaminase: agxta, agxtb.
(6) Glycine <=> L-Serine. 5,10-Methylenetetrahydrofolate + Glycine + H2O <=> Tetrahydrofolate + L-Serine (R00945, EC 2.1.2.1). Catalysed by glycine hydroxymethyltransferase: 138589979, shmt1 (138604193), shmt2 (138606328).
(7) L-Serine + Glyoxylate <=> Hydroxypyruvate + Glycine (R00588, EC 2.6.1.45). Catalysed by alanine-glyoxylate transaminase / serine-glyoxylate transaminase / serine-pyruvate transaminase: agxta, agxtb.
(8) Hydroxypyruvate <=> D-Glycerate. D-Glycerate + NAD+ <=> Hydroxypyruvate + NADH + H+ (R01388, EC 1.1.1.81). Catalysed by glyoxylate/hydroxypyruvate reductase: grhprb (138594490), grhpra (138598713). Alternatively: D-Glycerate + NADP+ <=> Hydroxypyruvate + NADPH + H+ (R01392, EC 1.1.1.79, 1.1.1.81). Catalysed by glyoxylate/hydroxypyruvate reductase: grhprb, grhpra.
(9) D-Glycerate <=> 3-Phospho-D-glycerate. Reaction R01514. No gene is listed for this step.
(10) From the product of step 7: Glycine <=> Ammonia. Glycine + Tetrahydrofolate + NAD+ <=> 5,10-Methylenetetrahydrofolate + Ammonia + CO2 + NADH + H+ (R01221, EC 1.4.1.27). Catalysed by glycine cleavage system P protein (glycine dehydrogenase): gldc (138610166); dihydrolipoyl dehydrogenase: dldh (138612484); glycine cleavage system T protein (aminomethyltransferase): amt (138590127); glycine cleavage system H protein: gcshb (138591076), 138613128.

[Ornithine-ammonia cycle (module M00978, partly present)]
(1) Ammonia <=> L-Glutamine. ATP + L-Glutamate + Ammonia <=> ADP + Orthophosphate + L-Glutamine (R00253, EC 6.3.1.2). Catalysed by glutamine synthetase: 138605133, glulb (138606979), 138611409.
(2) L-Glutamine <=> Carbamoyl phosphate. 2 ATP + L-Glutamine + HCO3- + H2O <=> 2 ADP + Orthophosphate + L-Glutamate + Carbamoyl phosphate (R00575, EC 6.3.5.5). Catalysed by carbamoyl-phosphate synthase / aspartate carbamoyltransferase / dihydroorotase: cad (138610982).
(3) Carbamoyl phosphate <=> L-Citrulline. Carbamoyl phosphate + L-Ornithine <=> Orthophosphate + L-Citrulline (R01398, EC 2.1.3.3). Catalysed by ornithine carbamoyltransferase: otc (138592447).
(4) L-Citrulline <=> N-(L-Arginino)succinate. ATP + L-Citrulline + L-Aspartate <=> AMP + Diphosphate + N-(L-Arginino)succinate (R01954, EC 6.3.4.5). Catalysed by argininosuccinate synthase: ass1 (138602125).
(5) N-(L-Arginino)succinate <=> L-Arginine. N-(L-Arginino)succinate <=> Fumarate + L-Arginine (R01086, EC 4.3.2.1). Catalysed by argininosuccinate lyase: asl (138601993).
(6) L-Arginine <=> CO2 + Ammonia. Reaction R13308. No gene is listed for this step.

[Glyoxylate cycle (module M00012, partly present)]
(1) Acetyl-CoA + Oxaloacetate <=> Citrate. Citrate + CoA <=> Acetyl-CoA + H2O + Oxaloacetate (R00351, EC 2.3.3.1). Catalysed by citrate synthase: cs (138589682).
(2) Citrate <=> cis-Aconitate. Citrate <=> cis-Aconitate + H2O (R01325, EC 4.2.1.3). Catalysed by aconitate hydratase: aco2 (138593706), aco1 (138601007), 138604099.
(3) cis-Aconitate <=> Isocitrate. Isocitrate <=> cis-Aconitate + H2O (R01900, EC 4.2.1.3). Catalysed by aconitate hydratase: aco2, aco1, 138604099.
(4) Isocitrate <=> Glyoxylate. Reaction R00479. No gene is listed for this step.
(5) Acetyl-CoA + Glyoxylate => (S)-Malate. Reaction R00472 or R00473 then R10612. No gene is listed for this step.
(6) (S)-Malate <=> Oxaloacetate. (S)-Malate + NAD+ <=> Oxaloacetate + NADH + H+ (R00342, EC 1.1.1.37). Catalysed by malate dehydrogenase: mdh1ab (138588259), 138594694; malate dehydrogenase: mdh2 (138583940).

[Further reactions]
* Obtusifoliol <=> 4alpha-Methyl-5alpha-ergosta-8,14,24(28)-trien-3beta-ol. Obtusifoliol + 3 [Reduced NADPH---hemoprotein reductase] + 3 Oxygen <=> 4alpha-Methyl-5alpha-ergosta-8,14,24(28)-trien-3beta-ol + Formate + 3 [Oxidized NADPH---hemoprotein reductase] + 4 H2O (R05731, EC 1.14.14.154). Catalysed by sterol 14alpha-demethylase: cyp51a1.
* 4alpha-Methyl-5alpha-ergosta-8,14,24(28)-trien-3beta-ol <=> 4alpha-Methylfecosterol. 4alpha-Methyl-5alpha-ergosta-8,14,24(28)-trien-3beta-ol + NADPH + H+ <=> 4alpha-Methylfecosterol + NADP+ (R07483, EC 1.3.1.70). Catalysed by Delta14-sterol reductase: tm7sf2.
* 4alpha-Methylfecosterol <=> 24-Methylenelophenol (R07484, EC 5.3.3.5). Catalysed by cholestenol Delta-isomerase: ebp (138590189).
* 5-Dehydroavenasterol <=> Isofucosterol (R07487, EC 1.3.1.21). Catalysed by 7-dehydrocholesterol reductase: dhcr7 (138585999).
* Isofucosterol <=> beta-Sitosterol. Isofucosterol + NADPH + H+ <=> beta-Sitosterol + NADP+ (R07488, EC 1.3.1.-). Catalysed by Delta24-sterol reductase: dhcr24 (138607630).
* 5-Dehydroepisterol <=> 24-Methylenecholesterol (R07492, EC 1.3.1.21). Catalysed by 7-dehydrocholesterol reductase: dhcr7.
* 24-Methylenecholesterol <=> Campesterol. 24-Methylenecholesterol + NADPH + H+ <=> Campesterol + NADP+ (R07493, EC 1.3.1.-). Catalysed by Delta24-sterol reductase: dhcr24.
* OPC8-CoA <=> trans-2-Enoyl-OPC8-CoA. OPC8-CoA + FAD <=> trans-2-Enoyl-OPC8-CoA + FADH2 (R07888, EC 1.3.3.6). Catalysed by acyl-CoA oxidase: acox1 (138594715), acox3 (138600654).
* 3-Oxo-OPC8-CoA <=> OPC6-CoA. OPC6-CoA + Acetyl-CoA <=> CoA + 3-Oxo-OPC8-CoA (R07891, EC 2.3.1.16). Catalysed by acetyl-CoA acyltransferase 1: acaa1.
* OPC6-CoA <=> trans-2-Enoyl-OPC6-CoA. OPC6-CoA + FAD <=> trans-2-Enoyl-OPC6-CoA + FADH2 (R07892, EC 1.3.3.6). Catalysed by acyl-CoA oxidase: acox1, acox3.
* 3-Oxo-OPC6-CoA <=> OPC4-CoA. OPC4-CoA + Acetyl-CoA <=> CoA + 3-Oxo-OPC6-CoA (R07895, EC 2.3.1.16). Catalysed by acetyl-CoA acyltransferase 1: acaa1.
* OPC4-CoA <=> trans-2-Enoyl-OPC4-CoA. OPC4-CoA + FAD <=> trans-2-Enoyl-OPC4-CoA + FADH2 (R07896, EC 1.3.3.6). Catalysed by acyl-CoA oxidase: acox1, acox3.
* 3-Oxo-OPC4-CoA <=> (+)-7-Isojasmonic acid CoA. (+)-7-Isojasmonic acid CoA + Acetyl-CoA <=> CoA + 3-Oxo-OPC4-CoA (R07899, EC 2.3.1.16). Catalysed by acetyl-CoA acyltransferase 1: acaa1.
* 3-Methyl-2-oxobutanoic acid <=> L-Valine. L-Valine + 2-Oxoglutarate <=> 3-Methyl-2-oxobutanoic acid + L-Glutamate (R01214, EC 2.6.1.42). Catalysed by branched-chain amino acid aminotransferase: bcat1 (138599501), bcat2 (138604226).
* (S)-3-Methyl-2-oxopentanoic acid <=> L-Isoleucine. L-Isoleucine + 2-Oxoglutarate <=> (S)-3-Methyl-2-oxopentanoic acid + L-Glutamate (R02199, EC 2.6.1.42). Catalysed by branched-chain amino acid aminotransferase: bcat1, bcat2.
* L-Glutamate <=> L-Glutamyl-tRNA(Glu). tRNA(Glu) + L-Glutamate + ATP <=> L-Glutamyl-tRNA(Glu) + Diphosphate + AMP (R05578, EC 6.1.1.17). Catalysed by glutamyl-tRNA synthetase: ears2 (138594992); bifunctional glutamyl/prolyl-tRNA synthetase: eprs1 (138588905).
* alpha-D-Sedoheptulopyranose 7-phosphate <=> 2-epi-5-epi-Valiolone. alpha-D-Sedoheptulopyranose 7-phosphate <=> 2-epi-5-epi-Valiolone + Orthophosphate (R10937, EC 4.2.3.152). Catalysed by 2-epi-5-epi-valiolone synthase: eevs (138606381).
* Riboflavin <=> FMN. ATP + Riboflavin <=> ADP + FMN (R00549, EC 2.7.1.26). Catalysed by riboflavin kinase: rfk (138610590).
* FMN <=> FAD. ATP + FMN <=> Diphosphate + FAD (R00161, EC 2.7.7.2). Catalysed by FAD synthetase: flad1 (138584141).
* 4-Hydroxybenzoate + all-trans-Polyprenyl diphosphate <=> 4-Hydroxy-3-polyprenylbenzoate. all-trans-Polyprenyl diphosphate + 4-Hydroxybenzoate <=> 4-Hydroxy-3-polyprenylbenzoate + Diphosphate (R05000, EC 2.5.1.39). Catalysed by 4-hydroxybenzoate polyprenyltransferase: coq2 (138610439).
* 2-Methoxy-6-all-trans-polyprenyl-1,4-benzoquinol <=> 5-Methoxy-2-methyl-3-(all-trans-polyprenyl)benzene-1,4-diol. S-Adenosyl-L-methionine + 2-Methoxy-6-all-trans-polyprenyl-1,4-benzoquinol <=> S-Adenosyl-L-homocysteine + 5-Methoxy-2-methyl-3-(all-trans-polyprenyl)benzene-1,4-diol (R09737, EC 2.1.1.201). Catalysed by 2-methoxy-6-polyprenyl-1,4-benzoquinol methylase: coq5 (138610715).
* D-Fructose 6-phosphate <=> D-Mannose 6-phosphate. D-Mannose 6-phosphate <=> D-Fructose 6-phosphate (R00772, EC 5.3.1.8). Catalysed by mannose-6-phosphate isomerase: mpi (138613515).
* D-Mannose 6-phosphate <=> D-Mannose 1-phosphate (R01818, EC 5.4.2.8). Catalysed by phosphomannomutase: pmm2 (138594266), 138604184.
* D-Mannose 1-phosphate <=> GDP-mannose. GTP + D-Mannose 1-phosphate <=> Diphosphate + GDP-mannose (R00885, EC 2.7.7.13). Catalysed by mannose-1-phosphate guanylyltransferase: gmppaa (138592429), gmppb (138606473).
* L-Galactose <=> L-Galactono-1,4-lactone. L-Galactose + NAD+ <=> L-Galactono-1,4-lactone + NADH + H+ (R07675, EC 1.1.1.122). Catalysed by D-threo-aldose 1-dehydrogenase: hsd17b14 (138604255).
* L-Methionine <=> S-Adenosyl-L-methionine. Orthophosphate + Diphosphate + S-Adenosyl-L-methionine <=> ATP + L-Methionine + H2O (R00177, EC 2.5.1.6). Catalysed by S-adenosylmethionine synthetase: mat1a (138588611), 138594035, mat2aa (138601861), mat2al (138602094), mat2b (138604040), mat2ab (138610524).
* L-Tryptophan <=> Tryptamine. L-Tryptophan <=> Tryptamine + CO2 (R00685, EC 4.1.1.105, 4.1.1.28). Catalysed by aromatic-L-amino-acid/L-tryptophan decarboxylase: ddc (138584447).
* Amylose <=> Starch (R02110, EC 2.4.1.18). Catalysed by 1,4-alpha-glucan branching enzyme: gbe1b (138597447).
* dTDP-glucose <=> dTDP-4-oxo-6-deoxy-D-glucose. dTDP-glucose <=> dTDP-4-oxo-6-deoxy-D-glucose + H2O (R06513, EC 4.2.1.46). Catalysed by dTDP-glucose 4,6-dehydratase: 138603613.
* Phenylpyruvate <=> L-Phenylalanine. L-Phenylalanine + 2-Oxoglutarate <=> Phenylpyruvate + L-Glutamate (R00694, EC 2.6.1.1, 2.6.1.5). Catalysed by tyrosine aminotransferase: tat (138612726); aspartate aminotransferase, cytoplasmic: got1 (138588461), 138594889, got1l1 (138610012); aspartate aminotransferase, mitochondrial: got2b (138588981).
* 24-Methylenecholesterol <=> 24-epi-Campesterol. 24-Methylenecholesterol + NADPH + H+ <=> 24-epi-Campesterol + NADP+ (R11096, EC 1.3.1.-). Catalysed by Delta24-sterol reductase: dhcr24.
* trans,trans-Farnesyl diphosphate <=> ditrans,polycis-Polyprenyl diphosphate. trans,trans-Farnesyl diphosphate + n Isopentenyl diphosphate <=> ditrans,polycis-Polyprenyl diphosphate + n Diphosphate (R05556, EC 2.5.1.87). Catalysed by ditrans,polycis-polyprenyl diphosphate synthase: dhdds (138584162); dehydrodolichyl diphosphate syntase complex subunit NUS1: nus1 (138611340).
* trans,trans-Farnesyl diphosphate <=> all-trans-Decaprenyl diphosphate. trans,trans-Farnesyl diphosphate + 7 Isopentenyl diphosphate <=> all-trans-Decaprenyl diphosphate + 7 Diphosphate (R09249, EC 2.5.1.91). Catalysed by decaprenyl-diphosphate synthase subunit 1: pdss1 (138596006); decaprenyl-diphosphate synthase subunit 2: pdss2 (138591572).
* trans,trans-Farnesyl diphosphate <=> S-Farnesyl protein. trans,trans-Farnesyl diphosphate + Protein-cysteine <=> S-Farnesyl protein + Diphosphate (R09844, EC 2.5.1.58). Catalysed by protein farnesyltransferase subunit beta: fntb (138585033); protein farnesyltransferase/geranylgeranyltransferase type-1 subunit alpha: fnta (138598267).
* S-Farnesyl protein <=> Protein C-terminal S-farnesyl-L-cysteine. S-Farnesyl protein + H2O <=> Protein C-terminal S-farnesyl-L-cysteine + Peptide (R09845, EC 3.4.24.84). Catalysed by STE24 endopeptidase: zmpste24 (138591154); intramembrane prenyl-peptidase: rce1a (138600551), 138600935.
* Protein C-terminal S-farnesyl-L-cysteine <=> Protein C-terminal S-farnesyl-L-cysteine methyl ester. S-Adenosyl-L-methionine + Protein C-terminal S-farnesyl-L-cysteine <=> S-Adenosyl-L-homocysteine + Protein C-terminal S-farnesyl-L-cysteine methyl ester (R04496, EC 2.1.1.100). Catalysed by protein-S-isoprenylcysteine O-methyltransferase: icmt (138589866).
* Farnesylcysteine <=> 2-trans,6-trans-Farnesal. Farnesylcysteine + Oxygen + H2O <=> 2-trans,6-trans-Farnesal + L-Cysteine + Hydrogen peroxide (R09562, EC 1.8.3.5, 1.8.3.6). Catalysed by prenylcysteine oxidase / farnesylcysteine lyase: pcyox1 (138601997).
* Lanosterol <=> 4,4-Dimethyl-5alpha-cholesta-8,14,24-trien-3beta-ol. Lanosterol + 6 Reduced ferredoxin + 6 H+ + 3 Oxygen <=> 4,4-Dimethyl-5alpha-cholesta-8,14,24-trien-3beta-ol + Formate + 6 Oxidized ferredoxin + 4 H2O (R12323, EC 1.14.15.36). Catalysed by sterol 14alpha-demethylase: cyp51a1.
* Zymosterol <=> 5alpha-Cholest-8-en-3beta-ol. Zymosterol + NADPH + H+ <=> 5alpha-Cholest-8-en-3beta-ol + NADP+ (R07498, EC 1.3.1.72). Catalysed by Delta24-sterol reductase: dhcr24.
* Acyl-carrier protein + Malonyl-CoA <=> Malonyl-[acyl-carrier protein]. Malonyl-CoA + Acyl-carrier protein <=> CoA + Malonyl-[acyl-carrier protein] (R01626, EC 2.3.1.39). Catalysed by [acyl-carrier-protein] S-malonyltransferase: mcat (138599715).
* Acetyl-CoA + Oxaloacetate <=> Citrate. ATP + Citrate + CoA <=> ADP + Orthophosphate + Acetyl-CoA + Oxaloacetate (R00352, EC 2.3.3.8). Catalysed by ATP citrate (pro-S)-lyase: 138593671, aclya (138604064).
* Acetyl-CoA <=> Malonyl-CoA. ATP + Acetyl-CoA + HCO3- <=> ADP + Orthophosphate + Malonyl-CoA (R00742, EC 6.4.1.2). Catalysed by acetyl-CoA carboxylase / biotin carboxylase 2: acacb (138610362); acetyl-CoA carboxylase / biotin carboxylase 1: acaca (138603497).
* Acetaldehyde <=> Acetate. Acetaldehyde + NAD+ + H2O <=> Acetate + NADH + H+ (R00710, EC 1.2.1.3). Catalysed by aldehyde dehydrogenase (NAD+): 138583794, aldh3a2b (138597647), aldh16a1 (138602739), 138604588, 138604592; aldehyde dehydrogenase family 9 member A1: aldh9a1a.1 (138607339), aldh9a1b (138611469); aldehyde dehydrogenase family 7 member A1: aldh7a1 (138607379).
* Acetate <=> Acetyl-CoA. ATP + Acetate + CoA <=> AMP + Diphosphate + Acetyl-CoA (R00235, EC 6.2.1.1). Catalysed by acetyl-CoA synthetase: 138588850, acss2 (138589489), 138610889, acss2l (138611372).
* Propanoyl-CoA + Acetyl-CoA <=> 2-Methylacetoacetyl-CoA. Propanoyl-CoA + Acetyl-CoA <=> CoA + 2-Methylacetoacetyl-CoA (R00927, EC 2.3.1.16). Catalysed by acetyl-CoA acyltransferase 2: acaa2; acetyl-CoA acyltransferase: hadhb; acetyl-CoA acyltransferase 1: acaa1.
* cis-beta-D-Glucosyl-2-hydroxycinnamate <=> cis-2-Hydroxycinnamate. cis-beta-D-Glucosyl-2-hydroxycinnamate + H2O <=> cis-2-Hydroxycinnamate + D-Glucose (R04998, EC 3.2.1.21). Catalysed by beta-glucosidase: gba3 (138601131).
* Acetaldehyde <=> Acetate. Acetaldehyde + NADP+ + H2O <=> Acetate + NADPH + H+ (R00711, EC 1.2.1.5). Catalysed by aldehyde dehydrogenase (NAD(P)+): aldh3b1 (138604072), aldh3b4 (138610783).
* Very-long-chain acyl-CoA + Malonyl-CoA <=> Very-long-chain 3-oxoacyl-CoA. Very-long-chain acyl-CoA + Malonyl-CoA <=> Very-long-chain 3-oxoacyl-CoA + CO2 + CoA (R10825, EC 2.3.1.199). Catalysed by elongation of very long chain fatty acids protein 5: elovl5 (138588193); elongation of very long chain fatty acids protein 1: elovl1b (138607083), elovl1a (138611346); elongation of very long chain fatty acids protein 4: elovl4a (138583575), elovl8b (138607048), elovl8a (138611594), elovl4b (138612482); elongation of very long chain fatty acids protein 7: elovl7a (138609792).
* Malonyl-CoA <=> Dodecanoyl-[acyl-carrier protein]. Malonyl-CoA + Acetyl-CoA <=> Dodecanoyl-[acyl-carrier protein] (R11671). Catalysed by [acyl-carrier-protein] S-malonyltransferase: mcat.
* 4-Hydroxybenzoate + all-trans-Nonaprenyl diphosphate <=> 3-Nonaprenyl-4-hydroxybenzoate. all-trans-Nonaprenyl diphosphate + 4-Hydroxybenzoate <=> Diphosphate + 3-Nonaprenyl-4-hydroxybenzoate (R07273, EC 2.5.1.39). Catalysed by 4-hydroxybenzoate polyprenyltransferase: coq2.
* (9Z,12Z,15Z)-Octadecatrienoic acid <=> Stearidonic acid. (9Z,12Z,15Z)-Octadecatrienoic acid + Reduced acceptor + Oxygen <=> Stearidonic acid + Acceptor + 2 H2O (R07861, EC 1.14.19.-). Catalysed by acyl-CoA 6-desaturase (Delta-6 desaturase): fads2 (138613209).
* L-Aspartate <=> Oxaloacetate. L-Aspartate + 2-Oxoglutarate <=> Oxaloacetate + L-Glutamate (R00355, EC 2.6.1.1). Catalysed by aspartate aminotransferase, cytoplasmic: got1, 138594889, got1l1; aspartate aminotransferase, mitochondrial: got2b.
* Pyruvate <=> Phosphoenolpyruvate. ATP + Pyruvate <=> ADP + Phosphoenolpyruvate (R00200, EC 2.7.1.40). Catalysed by pyruvate kinase: pklr (138583775), pkma (138593837), pkmb (138612459).
* Pyruvate <=> Acetyl-CoA. Pyruvate + CoA + NAD+ <=> Acetyl-CoA + CO2 + NADH + H+ (R00209, EC 1.2.1.104). Catalysed by pyruvate dehydrogenase E1 component subunit alpha: pdha1a (138594502), pdha1b (138595946); pyruvate dehydrogenase E1 component subunit beta: pdhb (138606549); dihydrolipoyl dehydrogenase: dldh; pyruvate dehydrogenase E2 component (dihydrolipoyllysine-residue acetyltransferase): dlat (138602462).
* Sinapyl alcohol <=> Syringyl lignin (R03919, EC 1.11.1.7). Catalysed by peroxiredoxin 6: prdx6 (138607232), 138611694.
* 3,4-Dihydroxy-L-phenylalanine <=> Dopamine. 3,4-Dihydroxy-L-phenylalanine <=> Dopamine + CO2 (R02080, EC 4.1.1.28). Catalysed by aromatic-L-amino-acid/L-tryptophan decarboxylase: ddc.
* Dopamine <=> 3,4-Dihydroxyphenylacetaldehyde. Dopamine + H2O + Oxygen <=> 3,4-Dihydroxyphenylacetaldehyde + Ammonia + Hydrogen peroxide (R04300, EC 1.4.3.21, 1.4.3.4). Catalysed by monoamine oxidase: maoa (138592519), 138605228; primary-amine oxidase: 138602982.
* L-Tyrosine <=> 3,4-Dihydroxy-L-phenylalanine. L-Tyrosine + Oxygen <=> 3,4-Dihydroxy-L-phenylalanine + H2O (R00731, EC 1.14.18.1). Catalysed by tyrosinase: tyr (138596912), 138597719.
* L-Tyrosine <=> 3-(4-Hydroxyphenyl)pyruvate. L-Tyrosine + 2-Oxoglutarate <=> 3-(4-Hydroxyphenyl)pyruvate + L-Glutamate (R00734, EC 2.6.1.1, 2.6.1.5). Catalysed by tyrosine aminotransferase: tat; aspartate aminotransferase, cytoplasmic: got1, 138594889, got1l1; aspartate aminotransferase, mitochondrial: got2b.
* L-Tyrosine <=> Tyramine. L-Tyrosine <=> Tyramine + CO2 (R00736, EC 4.1.1.28). Catalysed by aromatic-L-amino-acid/L-tryptophan decarboxylase: ddc.
* Tyramine <=> Dopamine. Tyramine + Oxygen + NADH + H+ <=> Dopamine + NAD+ + H2O (R02383, EC 1.14.18.1). Catalysed by tyrosinase: tyr, 138597719.
* L-Tyrosine <=> 3,4-Dihydroxy-L-phenylalanine. L-Tyrosine + Tetrahydrobiopterin + Oxygen <=> 3,4-Dihydroxy-L-phenylalanine + 4a-Hydroxytetrahydrobiopterin (R07212, EC 1.14.16.2). Catalysed by tyrosine 3-monooxygenase: th2 (138599271), th (138612594).
* Coniferyl alcohol <=> Guaiacyl lignin (R02596, EC 1.11.1.7). Catalysed by peroxiredoxin 6: prdx6, 138611694.
* 4-Coumaryl alcohol <=> p-Hydroxyphenyl lignin (R04007, EC 1.11.1.7). Catalysed by peroxiredoxin 6: prdx6, 138611694.
* Dimethylallyl diphosphate <=> tRNA containing 6-isopentenyladenosine. Dimethylallyl diphosphate + tRNA adenine <=> Diphosphate + tRNA containing 6-isopentenyladenosine (R01122, EC 2.5.1.75). Catalysed by tRNA dimethylallyltransferase: trit1 (138608952).
* Menaquinone <=> Menaquinol. Menaquinone + H+ + NADH <=> Menaquinol + NAD+ (R02964, EC 1.6.5.2). Catalysed by NAD(P)H dehydrogenase (quinone): 138592606, nqo1 (138606810).
* Menaquinol <=> 2,3-Epoxymenaquinone. 2,3-Epoxymenaquinone + Gla protein + H2O <=> Menaquinol + Gla protein precursor + CO2 + Oxygen (R09991, EC 4.1.1.90). Catalysed by vitamin K-dependent gamma-carboxylase: ggcx (138602098).
* Menaquinone <=> 2,3-Epoxymenaquinone. 2,3-Epoxymenaquinone + Dithiothreitol <=> Menaquinone + Oxidized dithiothreitol + H2O (R09992, EC 1.17.4.4). Catalysed by vitamin-K-epoxide reductase (warfarin-sensitive): vkorc1 (138593345), vkorc1l1 (138601881).
* Phylloquinol <=> Phylloquinone. Phylloquinone + NADH + H+ <=> Phylloquinol + NAD+ (R03816, EC 1.6.5.2). Catalysed by NAD(P)H dehydrogenase (quinone): 138592606, nqo1.
* Phylloquinone <=> Vitamin K1 epoxide. Phylloquinone + Oxidized dithiothreitol + H2O <=> Vitamin K1 epoxide + Dithiothreitol (R03511, EC 1.17.4.4). Catalysed by vitamin-K-epoxide reductase (warfarin-sensitive): vkorc1, vkorc1l1.
* Phylloquinol <=> Vitamin K1 epoxide. Gla protein + Vitamin K1 epoxide + H2O <=> Gla protein precursor + Phylloquinol + CO2 + Oxygen (R05144, EC 4.1.1.90). Catalysed by vitamin K-dependent gamma-carboxylase: ggcx.
* L-Histidine <=> Histamine. L-Histidine <=> Histamine + CO2 (R01167, EC 4.1.1.22). Catalysed by histidine decarboxylase: hdc (138589305).
* 2-Oxoglutarate <=> Succinyl-CoA. 2-Oxoglutarate + CoA + NAD+ <=> Succinyl-CoA + CO2 + NADH + H+ (R08549, EC 1.2.1.105). Catalysed by 2-oxoglutarate dehydrogenase E1 component: ogdhl (138588386), ogdhb (138601862), ogdha (138609702); dihydrolipoyl dehydrogenase: dldh; 2-oxoglutarate dehydrogenase E2 component (dihydrolipoamide succinyltransferase): dlst (138591136), 138611579.
* L-Glutamate <=> L-Glutamyl 5-phosphate. ATP + L-Glutamate <=> ADP + L-Glutamyl 5-phosphate (R00239, EC 2.7.2.11). Catalysed by delta-1-pyrroline-5-carboxylate synthetase: 138588438, aldh18a1 (138593808).
* L-Glutamate <=> N-Acetyl-L-glutamate. Acetyl-CoA + L-Glutamate <=> CoA + N-Acetyl-L-glutamate (R00259, EC 2.3.1.1). Catalysed by N-acetylglutamate synthase: nags (138602703).
* Uroporphyrinogen I <=> Coproporphyrinogen I. Uroporphyrinogen I <=> Coproporphyrinogen I + 4 CO2 (R04972, EC 4.1.1.37). Catalysed by uroporphyrinogen decarboxylase: urod.
* Coproporphyrinogen III <=> Coproporphyrin III. Coproporphyrinogen III + 3 Oxygen <=> Coproporphyrin III + 3 Hydrogen peroxide (R04178, EC 1.3.3.15). Catalysed by protoporphyrinogen/coproporphyrinogen III oxidase: ppox.
* Heme <=> Biliverdin. Heme + 3 [Reduced NADPH---hemoprotein reductase] + 3 Oxygen <=> Biliverdin + CO + Fe2+ + 3 [Oxidized NADPH---hemoprotein reductase] + 3 H2O (R00311, EC 1.14.14.18). Catalysed by heme oxygenase 1: 138594605, hmox1a (138604071).
* Heme <=> Heme O. Heme + H2O + trans,trans-Farnesyl diphosphate <=> Heme O + Diphosphate (R07411, EC 2.5.1.141). Catalysed by heme o synthase: cox10 (138593328).
* Heme O <=> Heme A. Heme O + H2O + 2 Acceptor <=> Heme A + 2 Reduced acceptor (R07412, EC 1.17.99.9). Catalysed by heme a synthase: cox15 (138588559).
* 3-Phospho-D-glycerate <=> 3-Phospho-D-glyceroyl phosphate. ATP + 3-Phospho-D-glycerate <=> ADP + 3-Phospho-D-glyceroyl phosphate (R01512, EC 2.7.2.3). Catalysed by phosphoglycerate kinase: pgk1 (138599869).
* 3-Phospho-D-glycerate <=> 3-Phosphonooxypyruvate. 3-Phospho-D-glycerate + NAD+ <=> 3-Phosphonooxypyruvate + NADH + H+ (R01513, EC 1.1.1.95). Catalysed by D-3-phosphoglycerate dehydrogenase / 2-oxoglutarate reductase: phgdh (138592522).
* L-Serine <=> Pyruvate. L-Serine <=> Pyruvate + Ammonia (R00220, EC 4.3.1.17, 4.3.1.19). Catalysed by threonine dehydratase: 138589059; L-serine/L-threonine ammonia-lyase: sdsl (138591399), 138610299.
* L-Serine <=> O-Phospho-L-serine. O-Phospho-L-serine + H2O <=> L-Serine + Orthophosphate (R00582, EC 3.1.3.3). Catalysed by phosphoserine phosphatase: psph (138597000).
* O-Phospho-L-serine <=> 3-Phosphonooxypyruvate. O-Phospho-L-serine + 2-Oxoglutarate <=> 3-Phosphonooxypyruvate + L-Glutamate (R04173, EC 2.6.1.52). Catalysed by phosphoserine aminotransferase: psat1 (138610508).
* L-Serine <=> L-Cysteine. L-Serine + Hydrogen sulfide <=> L-Cysteine + H2O (R00891, EC 4.2.1.22). Catalysed by cystathionine beta-synthase: cbsb (138592599), 138603579.
* L-Serine <=> L-Cystathionine. L-Serine + L-Homocysteine <=> L-Cystathionine + H2O (R01290, EC 4.2.1.22). Catalysed by cystathionine beta-synthase: cbsb, 138603579.
* L-Cystathionine <=> L-Cysteine. L-Cystathionine + H2O <=> L-Cysteine + Ammonia + 2-Oxobutanoate (R01001, EC 4.4.1.1). Catalysed by cystathionine gamma-lyase: 138607173.
* L-Homocysteine <=> L-Methionine. 5-Methyltetrahydrofolate + L-Homocysteine <=> Tetrahydrofolate + L-Methionine (R00946, EC 2.1.1.13). Catalysed by 5-methyltetrahydrofolate--homocysteine methyltransferase: mtr (138593408).
* 2-Oxo-5-methylthiopentanoic acid <=> Homomethionine. 2-Oxo-5-methylthiopentanoic acid + L-Amino acid <=> Homomethionine + 2-Oxo acid (R08622, EC 2.6.1.-). Catalysed by branched-chain amino acid aminotransferase: bcat1, bcat2.
* L-Homocysteine <=> L-Methionine. Betaine + L-Homocysteine <=> N,N-Dimethylglycine + L-Methionine (R02821, EC 2.1.1.5). Catalysed by betaine-homocysteine S-methyltransferase: 138610304.
* L-Homocysteine <=> L-Methionine. S-Methyl-L-methionine + L-Homocysteine <=> 2 L-Methionine (R11063, EC 2.1.1.10). Catalysed by homocysteine S-methyltransferase: 138607547.
* D-Glycerate <=> 2-Phospho-D-glycerate. D-Glycerate + ATP <=> 2-Phospho-D-glycerate + ADP (R08572, EC 2.7.1.165). Catalysed by glycerate 2-kinase: glyctk (138606606).
* 2-Phospho-D-glycerate <=> Phosphoenolpyruvate. 2-Phospho-D-glycerate <=> Phosphoenolpyruvate + H2O (R00658, EC 4.2.1.11). Catalysed by enolase 1/2/3: 138583814, eno1a (138589337), eno3 (138600687), eno1b (138605518), 138608449.
* 2-Phospho-D-glycerate <=> 3-Phospho-D-glycerate (R01518, EC 5.4.2.11). Catalysed by 2,3-bisphosphoglycerate-dependent phosphoglycerate mutase: 138588948, pgam1b (138595234), pgam2 (138601954); bisphosphoglycerate/phosphoglycerate mutase: bpgm (138612828).
* Ammonia <=> L-Glutamine. L-Glutamine + H2O <=> L-Glutamate + Ammonia (R00256, EC 3.5.1.2, 6.3.5.5). Catalysed by glutaminase: 138592006, 138605346; carbamoyl-phosphate synthase / aspartate carbamoyltransferase / dihydroorotase: cad.
* L-Proline <=> (S)-1-Pyrroline-5-carboxylate. L-Proline + NAD+ <=> (S)-1-Pyrroline-5-carboxylate + NADH + H+ (R01248, EC 1.5.1.2). Catalysed by pyrroline-5-carboxylate reductase: pycr1b (138594683), 138602892, pycr3 (138607494).
* L-Proline <=> (S)-1-Pyrroline-5-carboxylate. L-Proline + NADP+ <=> (S)-1-Pyrroline-5-carboxylate + NADPH + H+ (R01251, EC 1.5.1.2). Catalysed by pyrroline-5-carboxylate reductase: pycr1b, 138602892, pycr3.
* L-Proline <=> (S)-1-Pyrroline-5-carboxylate. L-Proline + Quinone <=> (S)-1-Pyrroline-5-carboxylate + Hydroquinone (R01253, EC 1.5.5.2). Catalysed by proline dehydrogenase: prodha (138602038), prodhb (138609751).
* ATP + Glycerol <=> ADP + sn-Glycerol 3-phosphate (R00847, EC 2.7.1.30). Catalysed by glycerol kinase: 138592222, 138603318.
* ATP + Glycerone <=> ADP + Glycerone phosphate (R01011, EC 2.7.1.29). Catalysed by triose/dihydroxyacetone kinase / FAD-AMP lyase (cyclizing): tkfc (138601119).
* ADP <=> ATP. ATP + H2O <=> ADP + Orthophosphate (R00086, EC 3.6.1.15, 3.6.1.5, 3.6.1.-). Catalysed by adenosinetriphosphatase: entpd2b (138605143), 138610486; apyrase: entpd3 (138584152), entpd1 (138593373); nucleoside-triphosphatase: ntpcr (138588800).
* ATP + 1-Acylglycerol <=> ADP + 1-Acyl-sn-glycerol 3-phosphate (R02757, EC 2.7.1.94). Catalysed by acylglycerol kinase: agk (138613017).
* Links 1-Acylglycerol and Glycerol. 1-Acylglycerol + H2O <=> Glycerol + Fatty acid (R01351, EC 3.1.1.23). Catalysed by acylglycerol lipase: mgll (138589345); abhydrolase domain-containing protein 16A: abhd16a (138583773).
* Links Glycerol and D-Glyceraldehyde. Glycerol + NAD+ <=> D-Glyceraldehyde + NADH + H+ (R01036, EC 1.1.1.21). Catalysed by aldehyde reductase: 138599783.
* Links D-Glyceraldehyde and D-Glycerate. D-Glyceraldehyde + NAD+ + H2O <=> D-Glycerate + NADH + H+ (R01752, EC 1.2.1.3). Catalysed by aldehyde dehydrogenase (NAD+): 138583794, aldh3a2b, aldh16a1, 138604588, 138604592; aldehyde dehydrogenase family 9 member A1: aldh9a1a.1, aldh9a1b; aldehyde dehydrogenase family 7 member A1: aldh7a1.
* Links Glycerol and Triacylglycerol. Glycerol + Fatty acid <=> Triacylglycerol (R01350, EC 3.1.1.34). Catalysed by lipoprotein lipase: lpla (138607301), lpl2a (138607302).
* Links Triacylglycerol and 1,2-Diacyl-sn-glycerol. Triacylglycerol + H2O <=> 1,2-Diacyl-sn-glycerol + Fatty acid (R02250, EC 3.1.1.3). Catalysed by bile salt-stimulated lipase: 138605047, 138605048, 138605096, 138610047; patatin-like phospholipase domain-containing protein 3: pnpla3 (138599415); pancreatic lipase-related protein 1: 138588727; patatin-like phospholipase domain-containing protein 2: pnpla1 (138589370), 138612633, pnpla2 (138612978); hepatic triacylglycerol lipase: lipca (138599317); endothelial lipase: lipg (138609916).
